# Cardiolipin Biosynthesis CL(22:5(7Z,10Z,13Z,16Z,19Z)/18:0/22:5(7Z,10Z,13Z,16Z,19Z)/18:1(11Z)) (SMP0030068, PW030946)

Organism: Homo sapiens
Category: Metabolic

## Summary
Cardiolipin (CL) is an important component of the inner mitochondrial membrane where it constitutes about 20% of the total lipid composition. It is essential for the optimal function of numerous enzymes that are involved in mitochondrial energy metabolism. (Wikipedia) Cardiolipin biosynthesis occurs mainly in the mitochondria, but there also exists an alternative synthesis route for CDP-diacylglycerol that takes place in the endoplasmic reticulum. This second route may supplement this pathway. All membrane-localized enzymes are coloured dark green in the image. First, dihydroxyacetone phosphate (or glycerone phosphate) from glycolysis is used by the cytosolic enzyme glycerol-3-phosphate dehydrogenase [NAD(+)] to synthesize sn-glycerol 3-phosphate. Second, the mitochondrial outer membrane enzyme glycerol-3-phosphate acyltransferase esterifies an acyl-group to the sn-1 position of sn-glycerol 3-phosphate to form 1-acyl-sn-glycerol 3-phosphate (lysophosphatidic acid or LPA). Third, the enzyme 1-acyl-sn-glycerol-3-phosphate acyltransferase converts LPA into phosphatidic acid (PA or 1,2-diacyl-sn-glycerol 3-phosphate) by esterifying an acyl-group to the sn-2 position of the glycerol backbone. PA is then transferred to the inner mitochondrial membrane to continue cardiolipin synthesis. Fourth, magnesium-dependent phosphatidate cytidylyltransferase catalyzes the conversion of PA into CDP-diacylglycerol. Fifth, CDP-diacylglycerol--glycerol-3-phosphate 3-phosphatidyltransferase synthesizes phosphatidylglycerophosphate (PGP). Sixth, phosphatidylglycerophosphatase and protein-tyrosine phosphatase dephosphorylates PGP to form phosphatidylglycerol (PG). Last, cardiolipin synthase catalyzes the synthesis of cardiolipin by transferring a phosphatidyl group from a second CDP-diacylglycerol to PG. It requires a divalent metal cation cofactor.

## Proteins
Phosphatidate cytidylyltransferase 2 (CDS2, O95674); Cardiolipin synthase (CRLS1, Q9UJA2); CDP-diacylglycerol--glycerol-3-phosphate 3-phosphatidyltransferase, mitochondrial (PGS1, Q32NB8); Glycerol-3-phosphate acyltransferase 1, mitochondrial (GPAM, Q9HCL2); Glycerol-3-phosphate dehydrogenase [NAD(+)], cytoplasmic (GPD1, P21695); Phosphatidylglycerophosphatase and protein-tyrosine phosphatase 1 (PTPMT1, Q8WUK0); 1-acyl-sn-glycerol-3-phosphate acyltransferase epsilon (AGPAT5, Q9NUQ2)

## Metabolites
CDP-DG(22:5(7Z,10Z,13Z,16Z,19Z)/18:0); CDP-DG(22:5(7Z,10Z,13Z,16Z,19Z)/18:1(11Z)); CL(22:5(7Z,10Z,13Z,16Z,19Z)/18:0/22:5(7Z,10Z,13Z,16Z,19Z)/18:1(11Z)); Clupanodonoyl-CoA; Coenzyme A; Cytidine monophosphate; Cytidine triphosphate; Dihydroxyacetone phosphate; Glycerol 3-phosphate; Hydrogen Ion; LPA(22:5(7Z,10Z,13Z,16Z,19Z)/0:0); NAD; NADH; PA(22:5(7Z,10Z,13Z,16Z,19Z)/18:0); PG(22:5(7Z,10Z,13Z,16Z,19Z)/18:0); PGP(22:5(7Z,10Z,13Z,16Z,19Z)/18:0); Phosphate; Pyrophosphate; Stearoyl-CoA; Water

## Reactions and transport
1. NADH + Dihydroxyacetone phosphate + Hydrogen Ion => NAD + Glycerol 3-phosphate; enzyme: Glycerol-3-phosphate dehydrogenase [NAD(+)], cytoplasmic (GPD1)
2. Clupanodonoyl-CoA + Glycerol 3-phosphate => Coenzyme A + LPA(22:5(7Z,10Z,13Z,16Z,19Z)/0:0); enzyme: Glycerol-3-phosphate acyltransferase 1, mitochondrial (GPAM)
3. Stearoyl-CoA + LPA(22:5(7Z,10Z,13Z,16Z,19Z)/0:0) => Coenzyme A + PA(22:5(7Z,10Z,13Z,16Z,19Z)/18:0); enzyme: 1-acyl-sn-glycerol-3-phosphate acyltransferase epsilon (AGPAT5)
4. Cytidine triphosphate + PA(22:5(7Z,10Z,13Z,16Z,19Z)/18:0) => CDP-DG(22:5(7Z,10Z,13Z,16Z,19Z)/18:0) + Pyrophosphate; enzyme: Phosphatidate cytidylyltransferase 2 (CDS2); EC 2.7.7.41
5. CDP-DG(22:5(7Z,10Z,13Z,16Z,19Z)/18:0) + Glycerol 3-phosphate => PGP(22:5(7Z,10Z,13Z,16Z,19Z)/18:0) + Cytidine monophosphate; enzyme: CDP-diacylglycerol--glycerol-3-phosphate 3-phosphatidyltransferase, mitochondrial (PGS1); EC 2.7.8.5
6. PGP(22:5(7Z,10Z,13Z,16Z,19Z)/18:0) + Water => PG(22:5(7Z,10Z,13Z,16Z,19Z)/18:0) + Phosphate; enzyme: Phosphatidylglycerophosphatase and protein-tyrosine phosphatase 1 (PTPMT1)
7. CDP-DG(22:5(7Z,10Z,13Z,16Z,19Z)/18:1(11Z)) + PG(22:5(7Z,10Z,13Z,16Z,19Z)/18:0) => Cytidine monophosphate + CL(22:5(7Z,10Z,13Z,16Z,19Z)/18:0/22:5(7Z,10Z,13Z,16Z,19Z)/18:1(11Z)); enzyme: Cardiolipin synthase (CRLS1)

## Linked pathways
Glycolysis via Dihydroxyacetone phosphate

## References
PMID 16678169, PMID 21173190, PMID 22409430, PMID 18238778, PMID 16460752, PMID 24549054, PMID 7772607, PMID 14702039, PMID 17974005